One subsystem of Path2Models BMID000000141483, a genome-scale metabolic model of Streptococcus pyogenes serotype M12 (strain MGAS2096): 1 reaction and 1 gene.
The model assigns no subsystems; reactions are grouped by the KEGG pathway of their KEGG reaction, so a group may be only a fragment of its pathway. Arrows are two-way because the pipeline did not curate directions.

reaction | equation | compartment | EC | gene rule | PMID
delta2-isopentenyl-diphosphate:tRNA isopentenyltransferase | Dimethylallyl diphosphate + polynucleotide ⇌ diphosphate(3-) + tRNA containing 6-isopentenyladenosine | intracellular | 2.5.1.75, 2.5.1.8 | MGAS2096_Spy0794 | -

Subsystem: Zeatin biosynthesis